Phospholipid Biosynthesis CL(15:1(11Z)/15:1(9Z)/16:1(11Z)/18:1(11Z)) (PW761177)

Organism: Escherichia coli
Category: Metabolic

Summary:
Phospholipids are membrane components in E. coli. The major phospholipids of E. coli are phosphatidylethanolamine, phosphatidylglycerol and cardiolipin. All phospholipids contain sn-glycerol-3-phosphate esterified with fatty acids at the sn-1 and sn-2 positions. The reaction starts from a glycerone phosphate (dihydroxyacetone phosphate) produced in glycolysis. The glycerone phosphate is transformed to a sn-glycerol 3-phosphate (glycerol 3 phosphate) by NADPH driven glycerol-3-phosphate dehydrogenase. Sn-glycerol 3-phosphate is transformed to a 1-acyl-sn-glycerol 3-phosphate(1-oleyl-2-lyso-phosphatidate , 1-palmitoylglycerol 3-phosphate , 1-stearoyl-sn-glycerol 3-phosphate). This can be achieve by a sn-glycerol-3-phosphate 1-0-acyltransferase that interacts either with a long-chain acyl-CoA or with an acyl-[acp]. The 1-acyl-sn-glycerol 3-phosphate is transformed into a 1,2-diacyl-sn-glycerol 3-phosphate through a 1-acylglycerol-3-phosphate O-acyltransferase. This compound is then converted into a CPD-diacylglycerol through a CTP (phosphatidate cytididyltransferase. CPD-diacylglycerol can be transformed either to a L-1-phosphatidylserine or a L-1-phosphatidylglycerol-phosphate through a phosphatidylserine synthase or a phosphatidylglycerophosphate synthase respectively. The L-1-phosphatidylserine transforms into L-1-phosphatidylethanolamine through a phosphatidylserine decarboxylase, o the other hand L-1-phosphatidylglycerol-phosphate gets transformed into a L-1-phosphatidyl-glycerol through a phosphatidylglycerophosphatase. These 2 products combines produce a cardiolipin and a ethanolamine. The L-1 phosphatidyl-glycerol can also interact with cardiolipin synthase resulting in a glycerol and a cardiolipin.

References:
PMID 26443744